Citrate cycle (TCA cycle) in Bacteroides thetaiotaomicron
Subsystem of . (ModelSEED/MicrobiomeNotebooks), a genome-scale metabolic model of Bacteroides thetaiotaomicron. It holds 9 reactions and 9 genes.
The model file names no subsystems; reactions are grouped by the subsystem or pathway that their identifiers have in BiGG, VMH, KEGG or MetaCyc, so a group may be only a fragment of its pathway.

1. Pyruvate:carbon-dioxide ligase (ADP-forming) (rxn00250_c0), EC 6.4.1.1
   ATP + Pyruvate + H2CO3 <-> ADP + Phosphate + Oxaloacetate + H+  (cytosol)
   Genes: DOAHDM_20060

2. (S)-malate:NAD+ oxidoreductase (rxn00248_c0), EC 1.1.1.299, 1.1.1.37
   NAD + L-Malate <-> NADH + Oxaloacetate + H+  (cytosol)
   Genes: DOAHDM_01900 or DOAHDM_09245

3. acetyl-CoA:oxaloacetate C-acetyltransferase (thioester-hydrolysing) (rxn00256_c0), EC 2.3.3.1, 2.3.3.16, 2.3.3.3
   H2O + Acetyl-CoA + Oxaloacetate -> CoA + H+ + Citrate  (cytosol)
   Genes: DOAHDM_24660

4. citrate hydro-lyase (cis-aconitate-forming) (rxn00974_c0), EC 4.2.1.3, 4.2.1.4
   Citrate <-> H2O + cis-Aconitate  (cytosol)
   Genes: DOAHDM_24670

5. isocitrate hydro-lyase (cis-aconitate-forming) (rxn01388_c0), EC 4.2.1.3
   Isocitrate <-> H2O + cis-Aconitate  (cytosol)
   Genes: DOAHDM_24670

6. Succinate:CoA ligase (ADP-forming) (rxn00285_c0), EC 6.2.1.5
   ATP + CoA + Succinate <-> ADP + Phosphate + Succinyl-CoA  (cytosol)
   Genes: DOAHDM_17900 and DOAHDM_17905

7. (S)-malate hydro-lyase (fumarate-forming) (rxn00799_c0), EC 4.2.1.2
   L-Malate <-> H2O + Fumarate  (cytosol)
   Genes: DOAHDM_00590

8. Isocitrate:NADP+ oxidoreductase (decarboxylating) (rxn01387_c0), EC 1.1.1.42
   NADP + Isocitrate <-> NADPH + H+ + Oxalosuccinate  (cytosol)
   Genes: DOAHDM_24665

9. oxalosuccinate carboxy-lyase (2-oxoglutarate-forming) (rxn00199_c0), EC 1.1.1.42, 4.1.1.-
   H+ + Oxalosuccinate -> CO2 + 2-Oxoglutarate  (cytosol)
   Genes: DOAHDM_24665